ih1_transposed_filled_constrained (YahyaFarooqi/AntiGEM): Threonine and Lysine Metabolism
Organism: Bacillus subtilis subsp. subtilis str. 168
9 reactions and 11 genes.
The model file names no subsystems; reactions are grouped by the subsystem or pathway that their identifiers have in BiGG, VMH, KEGG or MetaCyc, so a group may be only a fragment of its pathway.

- L-Aspartate + ATP ⇌ 4-Phospho-L-aspartate + ADP in the cytosol. Aspartate kinase (EC 2.7.2.4), encoded by dapG or lysCA or thrD. Rhea 23779, 23777; KEGG R00480; MetaNetX MNXR96085.
- L-Aspartate 4-semialdehyde + Nicotinamide adenine dinucleotide phosphate + Phosphate ⇌ 4-Phospho-L-aspartate + H+ + Nicotinamide adenine dinucleotide phosphate - reduced in the cytosol. Aspartate-semialdehyde dehydrogenase (EC 1.2.1.11), encoded by asd. Rhea 24285, 24284; KEGG R02291; MetaNetX MNXR96039.
- LL-2,6-Diaminoheptanedioate ⇌ Meso-2,6-Diaminoheptanedioate in the cytosol. Diaminopimelate epimerase (EC 5.1.1.7), encoded by dapF. Rhea 15396, 15395; KEGG R02735; MetaNetX MNXR97143.
- Meso-2,6-Diaminoheptanedioate + H+ → CO2 + L-Lysine in the cytosol. Diaminopimelate decarboxylase (EC 4.1.1.20), encoded by lysA. Rhea 15101, 15104; KEGG R00451; MetaNetX MNXR97141.
- L-Homoserine + Nicotinamide adenine dinucleotide phosphate ⇌ L-Aspartate 4-semialdehyde + H+ + Nicotinamide adenine dinucleotide phosphate - reduced in the cytosol. Homoserine dehydrogenase (NADPH) (EC 1.1.1.3), encoded by hom. Rhea 15761, 15764; KEGG R01775; MetaNetX MNXR100734.
- L-Aspartate 4-semialdehyde + Pyruvate → 2,3-Dihydrodipicolinate + 2 H2O + H+ in the cytosol. Dihydrodipicolinate synthase, encoded by dapA. Rhea 14846, 14848; MetaNetX MNXR125801.
- 2,3-Dihydrodipicolinate + H+ + Nicotinamide adenine dinucleotide phosphate - reduced → Nicotinamide adenine dinucleotide phosphate + 2,3,4,5-Tetrahydrodipicolinate in the cytosol. Dihydrodipicolinate reductase (NADPH) (EC 1.3.1.26), encoded by dapB. MetaNetX MNXR134418.
- ATP + L-Homoserine → ADP + H+ + O-Phospho-L-homoserine in the cytosol. Homoserine kinase (EC 2.7.1.39), encoded by thrB. Rhea 13985, 13987; KEGG R01771; MetaNetX MNXR100737.
- H2O + O-Phospho-L-homoserine → Phosphate + L-Threonine in the cytosol. Threonine synthase (EC 4.2.3.1), encoded by thrC. Rhea 10842, 10841; KEGG R01466; MetaNetX MNXR104846.

Genes: asd, dapG, lysCA, thrD, lysA, dapF, dapB, dapA, hom, thrB, thrC